# Cardiolipin Biosynthesis CL(12:0/a-17:0/i-21:0/24:0) (SMP0619439)

Organism: Rattus norvegicus
Category: Metabolite Pathway / Metabolic
Propagated by homology from SMP0192564

## Description
Cardiolipin (CL) is an important component of the inner mitochondrial membrane where it constitutes about 20% of the total lipid composition. It is essential for the optimal function of numerous enzymes that are involved in mitochondrial energy metabolism (Wikipedia). Cardiolipin biosynthesis occurs mainly in the mitochondria, but there also exists an alternative synthesis route for CDP-diacylglycerol that takes place in the endoplasmic reticulum. This second route may supplement this pathway. All membrane-localized enzymes are coloured dark green in the image. First, dihydroxyacetone phosphate (or glycerone phosphate) from glycolysis is used by the cytosolic enzyme glycerol-3-phosphate dehydrogenase [NAD(+)] to synthesize sn-glycerol 3-phosphate. Second, the mitochondrial outer membrane enzyme glycerol-3-phosphate acyltransferase esterifies an acyl-group to the sn-1 position of sn-glycerol 3-phosphate to form 1-acyl-sn-glycerol 3-phosphate (lysophosphatidic acid or LPA). Third, the enzyme 1-acyl-sn-glycerol-3-phosphate acyltransferase converts LPA into phosphatidic acid (PA or 1,2-diacyl-sn-glycerol 3-phosphate) by esterifying an acyl-group to the sn-2 position of the glycerol backbone. PA is then transferred to the inner mitochondrial membrane to continue cardiolipin synthesis. Fourth, magnesium-dependent phosphatidate cytidylyltransferase catalyzes the conversion of PA into CDP-diacylglycerol. Fifth, CDP-diacylglycerol--glycerol-3-phosphate 3-phosphatidyltransferase synthesizes phosphatidylglycerophosphate (PGP). Sixth, phosphatidylglycerophosphatase and protein-tyrosine phosphatase dephosphorylates PGP to form phosphatidylglycerol (PG). Last, cardiolipin synthase catalyzes the synthesis of cardiolipin by transferring a phosphatidyl group from a second CDP-diacylglycerol to PG. It requires a divalent metal cation cofactor.

## References
PMID 15057822, PMID 22673903, PMID 15489334, PMID 15632090